Purine and Pyrimidine Biosynthesis in Methylococcus capsulatus str. Bath
Subsystem of Methylococcus_capsulatus_Bath-GEM_v1.0 (xinlia/BuildGEM), a genome-scale metabolic model of Methylococcus capsulatus str. Bath. It holds 19 reactions and 21 genes.
The model file names no subsystems; reactions are grouped by the subsystem or pathway that their identifiers have in BiGG, VMH, KEGG or MetaCyc, so a group may be only a fragment of its pathway.

1. Aspartate carbamoyltransferase, EC 2.1.3.2
   L-aspartate(1-) + carbamoyl phosphate(2-) -> N-carbamoyl-L-aspartate(2-) + H(+) + phosphate  (cytosol)
   Genes: MCA_RS11430

2. Dihydroorotase, EC 3.5.2.3
   N-carbamoyl-L-aspartate(2-) + H(+) -> (S)-dihydroorotate + H2O  (cytosol)
   Genes: pyrC or MCA_RS11425

3. Fumarate dependent DHORD, EC 1.3.98.1
   (S)-dihydroorotate + fumarate(2-) -> orotate + succinate(2-)  (cytosol)
   Genes: MCA_RS03795 or MCA_RS06125

4. Orotate phosphoribosyltransferase, EC 2.4.2.10
   orotate + 5-phosphoribosyl diphosphate -> orotidine 5'-phosphate(3-) + diphosphate(3-)  (cytosol)
   Genes: pyrE

5. Orotidine-5'-phosphate decarboxylase, EC 4.1.1.23
   H(+) + orotidine 5'-phosphate(3-) -> CO(2) + UMP(2-)  (cytosol)
   Genes: pyrF

6. CTP synthase (glutamine), EC 6.3.4.2
   ATP + L-glutamine zwitterion + H2O + UTP (3-) -> ADP + CTP(3-) + L-glutamate + 2 H(+) + phosphate  (cytosol)
   Genes: MCA_RS12320

7. Phosphoribosylglycinamide formyltransferase, EC 2.1.2.2
   10-formyltetrahydrofolate(2-) + N(1)-(5-phospho-D-ribosyl)glycinamide(1-) -> N(2)-formyl-N(1)-(5-phospho-D-ribosyl)glycinamide(2-) + H(+) + (6S)-5,6,7,8-tetrahydrofolate  (cytosol)
   Genes: purT or purH or MCA_RS10870

8. Phosphoribosylformylglycinamidine synthase, EC 6.3.5.3
   ATP + N(2)-formyl-N(1)-(5-phospho-D-ribosyl)glycinamide(2-) + L-glutamine zwitterion + H2O -> ADP + 2-(Formamido)-N1-(5-prime-phosphoribosyl)acetamidine + L-glutamate + H(+) + phosphate  (cytosol)
   Genes: purL

9. Phosphoribosylaminoimidazole synthase, EC 6.3.3.1
   ATP + 2-(Formamido)-N1-(5-prime-phosphoribosyl)acetamidine -> ADP + 5-amino-1-(5-phosphonato-D-ribosyl)imidazol-3-ium + 2 H(+) + phosphate  (cytosol)
   Genes: purM

10. Phosphoribosylaminoimidazole carboxylase, EC 6.3.4.18
   5-amino-1-(5-phosphonato-D-ribosyl)imidazol-3-ium + ATP + bicarbonate -> 5-carboxylatoamino-1-(5-O-phosphonato-D-ribosyl)imidazole(3-) + ADP + H(+) + phosphate  (cytosol)
   Genes: MCA_RS12405

11. Phosphoribosylaminoimidazole carboxylase (mutase rxn), EC 5.4.99.18
   5-carboxylatoamino-1-(5-O-phosphonato-D-ribosyl)imidazole(3-) -> 5-amino-1-(5-phosphonato-D-ribosyl)imidazole-4-carboxylate  (cytosol)
   Genes: purE

12. Phosphoribosylaminoimidazolesuccinocarboxamide synthase, EC 6.3.2.6
   5-amino-1-(5-phosphonato-D-ribosyl)imidazole-4-carboxylate + L-aspartate(1-) + ATP -> (2S)-2-[5-amino-1-(5-O-phosphonato-beta-D-ribosyl)imidazole-4-carboxamido]succinate + ADP + H(+) + phosphate  (cytosol)
   Genes: MCA_RS00105

13. Adenylosuccinate lyase, EC 4.3.2.2
   (2S)-2-[5-amino-1-(5-O-phosphonato-beta-D-ribosyl)imidazole-4-carboxamido]succinate <-> 5-amino-1-(5-phospho-D-ribosyl)imidazole-4-carboxamide(2-) + fumarate(2-)  (cytosol)
   Genes: purB

14. Phosphoribosylaminoimidazolecarboxamide formyltransferase, EC 2.1.2.3
   10-formyltetrahydrofolate(2-) + 5-amino-1-(5-phospho-D-ribosyl)imidazole-4-carboxamide(2-) -> 5-formamido-1-(5-phospho-D-ribosyl)imidazole-4-carboxamide(2-) + (6S)-5,6,7,8-tetrahydrofolate  (cytosol)
   Genes: purH or purT or MCA_RS10870

15. IMP cyclohydrolase, EC 2.1.2.3, 3.5.4.10
   5-formamido-1-(5-phospho-D-ribosyl)imidazole-4-carboxamide(2-) -> H2O + IMP(2-)  (cytosol)
   Genes: purH

16. Adenylosuccinate synthase, EC 6.3.4.4
   L-aspartate(1-) + GTP + IMP(2-) -> N(6)-(1,2-dicarboxylatoethyl)-AMP(4-) + GDP(2-) + 2 H(+) + phosphate  (cytosol)
   Genes: MCA_RS09680

17. IMP dehydrogenase, EC 1.1.1.205
   H2O + IMP(2-) + NAD(+) -> H(+) + NADH(2-) + 5'-xanthylate(2-)  (cytosol)
   Genes: guaB

18. GMP synthase, EC 6.3.5.2
   ATP + L-glutamine zwitterion + H2O + 5'-xanthylate(2-) -> AMP + L-glutamate + GMP(3-) + 2 H(+) + diphosphate(3-)  (cytosol)
   Genes: guaA

19. Glutamine phosphoribosyldiphosphate amidotransferase, EC 2.4.2.14
   L-glutamine zwitterion + H2O + 5-phosphoribosyl diphosphate -> L-glutamate + diphosphate(3-) + 5-phosphonato-D-ribosylaminium(1-)  (cytosol)
   Genes: purF

Genes: purB, MCA_RS09680, purH, purT, MCA_RS10870, MCA_RS12405, purE, MCA_RS11430, MCA_RS12320, MCA_RS03795, MCA_RS06125, pyrC, MCA_RS11425, purF, guaA, guaB, pyrF, pyrE, purM, MCA_RS00105, purL